Pathway: Carbon metabolism - Thermoleptolyngbya sichuanensis
KEGG pathway theu01200
Organism: Thermoleptolyngbya sichuanensis (Prokaryotes > Bacteria > Cyanobacteriota > Thermoleptolyngbya)
Derived from the reference map by orthology, which does not show that the pathway is active here.
Class: Pathway map

[Reductive pentose phosphate cycle (Calvin cycle) (module M00165, complete in this genome)]
(1) CO2 + D-Ribulose 1,5-bisphosphate => 3-Phospho-D-glycerate. D-Ribulose 1,5-bisphosphate + CO2 + H2O <=> 2 3-Phospho-D-glycerate (R00024, EC 4.1.1.39). Catalysed by ribulose-bisphosphate carboxylase large chain: HPC62_11965; ribulose-bisphosphate carboxylase small chain: HPC62_11955.
(2) 3-Phospho-D-glycerate <=> 3-Phospho-D-glyceroyl phosphate. ATP + 3-Phospho-D-glycerate <=> ADP + 3-Phospho-D-glyceroyl phosphate (R01512, EC 2.7.2.3). Catalysed by phosphoglycerate kinase: HPC62_04325.
(3) 3-Phospho-D-glyceroyl phosphate <=> D-Glyceraldehyde 3-phosphate. D-Glyceraldehyde 3-phosphate + Orthophosphate + NAD+ <=> 3-Phospho-D-glyceroyl phosphate + NADH + H+ (R01061, EC 1.2.1.12, 1.2.1.59). Catalysed by glyceraldehyde 3-phosphate dehydrogenase (phosphorylating): gap (HPC62_12605); glyceraldehyde-3-phosphate dehydrogenase (NAD(P)+) (phosphorylating): HPC62_02625. Alternatively: D-Glyceraldehyde 3-phosphate + Orthophosphate + NADP+ <=> 3-Phospho-D-glyceroyl phosphate + NADPH + H+ (R01063, EC 1.2.1.59). Catalysed by glyceraldehyde-3-phosphate dehydrogenase (NAD(P)+) (phosphorylating): HPC62_02625.
(4) D-Glyceraldehyde 3-phosphate <=> Glycerone phosphate (R01015, EC 5.3.1.1). Catalysed by triosephosphate isomerase (TIM): HPC62_16595.
(5) D-Glyceraldehyde 3-phosphate + Glycerone phosphate <=> D-Fructose 1,6-bisphosphate. D-Fructose 1,6-bisphosphate <=> Glycerone phosphate + D-Glyceraldehyde 3-phosphate (R01068, EC 4.1.2.13). Catalysed by fructose-bisphosphate aldolase, class II: fba (HPC62_14920).
(6) D-Fructose 1,6-bisphosphate => D-Fructose 6-phosphate. D-Fructose 1,6-bisphosphate + H2O <=> D-Fructose 6-phosphate + Orthophosphate (R00762, EC 3.1.3.11). Catalysed by fructose-1,6-bisphosphatase I: fbp (HPC62_02845); fructose-1,6-bisphosphatase II / sedoheptulose-1,7-bisphosphatase: glpX (HPC62_08460).
(7) D-Fructose 6-phosphate + D-Glyceraldehyde 3-phosphate <=> D-Erythrose 4-phosphate + D-Xylulose 5-phosphate (R01067, EC 2.2.1.1). Catalysed by transketolase: tkt (HPC62_05800).
(8) D-Erythrose 4-phosphate + Glycerone phosphate => Sedoheptulose 1,7-bisphosphate. Sedoheptulose 1,7-bisphosphate <=> Glycerone phosphate + D-Erythrose 4-phosphate (R01829, EC 4.1.2.13). Catalysed by fructose-bisphosphate aldolase, class II: fba.
(9) From the product of step 7: D-Erythrose 4-phosphate + D-Fructose 6-phosphate <=> Sedoheptulose 7-phosphate + D-Glyceraldehyde 3-phosphate. Sedoheptulose 7-phosphate + D-Glyceraldehyde 3-phosphate <=> D-Erythrose 4-phosphate + D-Fructose 6-phosphate (R08575, EC 2.2.1.2). Catalysed by transaldolase: HPC62_04330.
(10) From the product of step 8: Sedoheptulose 1,7-bisphosphate => Sedoheptulose 7-phosphate. Sedoheptulose 1,7-bisphosphate + H2O <=> Sedoheptulose 7-phosphate + Orthophosphate (R01845, EC 3.1.3.11, 3.1.3.37). Catalysed by fructose-1,6-bisphosphatase II / sedoheptulose-1,7-bisphosphatase: glpX.
(11) Sedoheptulose 7-phosphate + D-Glyceraldehyde 3-phosphate <=> D-Ribose 5-phosphate + D-Xylulose 5-phosphate (R01641, EC 2.2.1.1). Catalysed by transketolase: tkt.
(12) D-Ribose 5-phosphate <=> D-Ribulose 5-phosphate (R01056, EC 5.3.1.6). Catalysed by ribose 5-phosphate isomerase A: rpiA (HPC62_04775).
(13) From the product of step 11: D-Xylulose 5-phosphate <=> D-Ribulose 5-phosphate. D-Ribulose 5-phosphate <=> D-Xylulose 5-phosphate (R01529, EC 5.1.3.1). Catalysed by ribulose-phosphate 3-epimerase: HPC62_14560.
(14) D-Ribulose 5-phosphate => D-Ribulose 1,5-bisphosphate. ATP + D-Ribulose 5-phosphate <=> ADP + D-Ribulose 1,5-bisphosphate (R01523, EC 2.7.1.19). Catalysed by phosphoribulokinase: HPC62_20890, HPC62_21635.

[Pentose phosphate pathway (Pentose phosphate cycle) (module M00004, complete in this genome)]
(1) beta-D-Glucose 6-phosphate => D-Glucono-1,5-lactone 6-phosphate. beta-D-Glucose 6-phosphate + NADP+ <=> D-Glucono-1,5-lactone 6-phosphate + NADPH + H+ (R02736, EC 1.1.1.363, 1.1.1.49). Catalysed by glucose-6-phosphate 1-dehydrogenase: HPC62_02850. Alternatively: beta-D-Glucose 6-phosphate + NAD+ <=> D-Glucono-1,5-lactone 6-phosphate + NADH + H+ (R10907, EC 1.1.1.363). Catalysed by glucose-6-phosphate 1-dehydrogenase: HPC62_02850.
(2) D-Glucono-1,5-lactone 6-phosphate => 6-Phospho-D-gluconate. D-Glucono-1,5-lactone 6-phosphate + H2O <=> 6-Phospho-D-gluconate (R02035, EC 3.1.1.31). Catalysed by 6-phosphogluconolactonase: pgl (HPC62_05695).
(3) 6-Phospho-D-gluconate => D-Ribulose 5-phosphate. 6-Phospho-D-gluconate + NADP+ <=> D-Ribulose 5-phosphate + CO2 + NADPH + H+ (R01528, EC 1.1.1.44). Catalysed by 6-phosphogluconate dehydrogenase: gndA (HPC62_21180). Alternatively: 6-Phospho-D-gluconate + NAD+ <=> D-Ribulose 5-phosphate + CO2 + NADH + H+ (R10221, EC 1.1.1.343). Catalysed by 6-phosphogluconate dehydrogenase: gndA.
(4) D-Ribulose 5-phosphate <=> D-Xylulose 5-phosphate. Reaction R01529 (HPC62_14560), as in step 13 of module M00165.
(5) From the product of step 3: D-Ribulose 5-phosphate <=> D-Ribose 5-phosphate. Reaction R01056 (rpiA), as in step 12 of module M00165.
(6) D-Ribose 5-phosphate + D-Xylulose 5-phosphate <=> Sedoheptulose 7-phosphate + D-Glyceraldehyde 3-phosphate. Reaction R01641 (tkt), as in step 11 of module M00165.
(7) Sedoheptulose 7-phosphate + D-Glyceraldehyde 3-phosphate <=> D-Erythrose 4-phosphate + D-Fructose 6-phosphate. Reaction R08575 (HPC62_04330), as in step 9 of module M00165.
(8) D-Erythrose 4-phosphate + D-Xylulose 5-phosphate <=> D-Fructose 6-phosphate + D-Glyceraldehyde 3-phosphate. Reaction R01067 (tkt), as in step 7 of module M00165.
(9) D-Fructose 6-phosphate <=> alpha-D-Glucose 6-phosphate. alpha-D-Glucose 6-phosphate <=> D-Fructose 6-phosphate (R13199, EC 5.3.1.9). Catalysed by glucose-6-phosphate isomerase: HPC62_00540.
(10) alpha-D-Glucose 6-phosphate <=> beta-D-Glucose 6-phosphate (R02739, EC 5.3.1.9). Catalysed by glucose-6-phosphate isomerase: HPC62_00540.

[Glycolysis, core module involving three-carbon compounds (module M00002, complete in this genome)]
(1) Glycerone phosphate <=> D-Glyceraldehyde 3-phosphate. Reaction R01015 (HPC62_16595), as in step 4 of module M00165.
(2) D-Glyceraldehyde 3-phosphate <=> 3-Phospho-D-glyceroyl phosphate. Reaction R01061 (gap, HPC62_02625), as in step 3 of module M00165. Alternatively: Reaction R01063 (HPC62_02625), as in step 3 of module M00165.
(3) 3-Phospho-D-glyceroyl phosphate <=> 3-Phospho-D-glycerate. Reaction R01512 (HPC62_04325), as in step 2 of module M00165.
(4) 3-Phospho-D-glycerate <=> 2-Phospho-D-glycerate. 2-Phospho-D-glycerate <=> 3-Phospho-D-glycerate (R01518, EC 5.4.2.11, 5.4.2.12). Catalysed by 2,3-bisphosphoglycerate-dependent phosphoglycerate mutase: HPC62_15670; 2,3-bisphosphoglycerate-independent phosphoglycerate mutase: HPC62_07590.
(5) 2-Phospho-D-glycerate <=> Phosphoenolpyruvate. 2-Phospho-D-glycerate <=> Phosphoenolpyruvate + H2O (R00658, EC 4.2.1.11). Catalysed by enolase 1/2/3: eno (HPC62_00430).
(6) Phosphoenolpyruvate => Pyruvate. ATP + Pyruvate <=> ADP + Phosphoenolpyruvate (R00200, EC 2.7.1.40). Catalysed by pyruvate kinase: pyk (HPC62_15675), pyk (HPC62_18130).

[Glycine cleavage system (module M00621, complete in this genome)]
(1) Glycine + Lipoylprotein <=> [Protein]-S8-aminomethyldihydrolipoyllysine + CO2 (R03425, EC 1.4.4.2). Catalysed by glycine cleavage system P protein (glycine dehydrogenase): gcvP (HPC62_22005).
(2) [Protein]-S8-aminomethyldihydrolipoyllysine + Tetrahydrofolate <=> Dihydrolipoylprotein + 5,10-Methylenetetrahydrofolate + Ammonia (R04125, EC 2.1.2.10). Catalysed by glycine cleavage system T protein (aminomethyltransferase): gcvT (HPC62_00525).
(3) Dihydrolipoylprotein => Lipoylprotein. Dihydrolipoylprotein + NAD+ <=> Lipoylprotein + NADH + H+ (R03815, EC 1.8.1.4). Catalysed by dihydrolipoyl dehydrogenase: lpdA (HPC62_07670).
(4) From the substrate of step 2: Glycine + Tetrahydrofolate => Ammonia + 5,10-Methylenetetrahydrofolate. Glycine + Tetrahydrofolate + NAD+ <=> 5,10-Methylenetetrahydrofolate + Ammonia + CO2 + NADH + H+ (R01221, EC 1.4.1.27). Catalysed by glycine cleavage system P protein (glycine dehydrogenase): gcvP; dihydrolipoyl dehydrogenase: lpdA; glycine cleavage system T protein (aminomethyltransferase): gcvT; glycine cleavage system H protein: gcvH (HPC62_00520).

[Citrate cycle, first carbon oxidation, oxaloacetate => 2-oxoglutarate (module M00010, complete in this genome)]
(1) Oxaloacetate + Acetyl-CoA <=> Citrate. Citrate + CoA <=> Acetyl-CoA + H2O + Oxaloacetate (R00351, EC 2.3.3.1, 2.3.3.5). Catalysed by citrate synthase: HPC62_08025.
(2) Citrate => Isocitrate. Citrate <=> cis-Aconitate + H2O (R01325, EC 4.2.1.3). Catalysed by aconitate hydratase 2 / 2-methylisocitrate dehydratase: acnB (HPC62_07955). Then: Isocitrate <=> cis-Aconitate + H2O (R01900, EC 4.2.1.3). Catalysed by aconitate hydratase 2 / 2-methylisocitrate dehydratase: acnB. Alternatively: Citrate <=> Isocitrate (R01324, EC 4.2.1.3). Catalysed by aconitate hydratase 2 / 2-methylisocitrate dehydratase: acnB.
(3) Isocitrate => 2-Oxoglutarate. Isocitrate + NADP+ <=> Oxalosuccinate + NADPH + H+ (R01899, EC 1.1.1.42). Catalysed by isocitrate dehydrogenase: HPC62_08225. Then: Oxalosuccinate <=> 2-Oxoglutarate + CO2 (R00268, EC 1.1.1.42). Catalysed by isocitrate dehydrogenase: HPC62_08225. Alternatively: Isocitrate + NADP+ <=> 2-Oxoglutarate + CO2 + NADPH + H+ (R00267, EC 1.1.1.42). Catalysed by isocitrate dehydrogenase: HPC62_08225.

[Cysteine biosynthesis, serine => cysteine (module M00021, complete in this genome)]
(1) L-Serine => O-Acetyl-L-serine. L-Serine + Acetyl-CoA <=> O-Acetyl-L-serine + CoA (R00586, EC 2.3.1.30). Catalysed by serine O-acetyltransferase: HPC62_01230, cysE (HPC62_02825), cysE (HPC62_11630), HPC62_13190.
(2) O-Acetyl-L-serine + Hydrogen sulfide => L-Cysteine. O-Acetyl-L-serine + Hydrogen sulfide <=> L-Cysteine + Acetate (R00897, EC 2.5.1.47). Catalysed by cysteine synthase: HPC62_04990, cysK (HPC62_22500).

[Phosphate acetyltransferase-acetate kinase pathway, acetyl-CoA => acetate (module M00579, complete in this genome)]
(1) Acetyl-CoA <=> Acetyl phosphate. Acetyl-CoA + Orthophosphate <=> CoA + Acetyl phosphate (R00230, EC 2.3.1.8). Catalysed by phosphate acetyltransferase: pta (HPC62_05055).
(2) Acetyl phosphate <=> Acetate. ATP + Acetate <=> ADP + Acetyl phosphate (R00315, EC 2.7.2.1). Catalysed by acetate kinase: HPC62_20095.

[CAM (Crassulacean acid metabolism), dark (module M00168, complete in this genome)]
(1) Phosphoenolpyruvate + CO2 => Oxaloacetate. Orthophosphate + Oxaloacetate <=> H2O + Phosphoenolpyruvate + CO2 (R00345, EC 4.1.1.31). Catalysed by phosphoenolpyruvate carboxylase: ppc (HPC62_10735).
(2) Oxaloacetate <=> (S)-Malate. (S)-Malate + NAD+ <=> Oxaloacetate + NADH + H+ (R00342, EC 1.1.1.37). Catalysed by malate dehydrogenase: mdh (HPC62_11220).

[Glycolysis (Embden-Meyerhof pathway), glucose => pyruvate (module M00001, partly present)]
(1) alpha-D-Glucose => alpha-D-Glucose 6-phosphate. ATP + alpha-D-Glucose <=> ADP + alpha-D-Glucose 6-phosphate (R01786, EC 2.7.1.2). Catalysed by glucokinase: HPC62_13235; glucokinase: HPC62_18630. Alternatively: Polyphosphate + alpha-D-Glucose <=> Polyphosphate + alpha-D-Glucose 6-phosphate (R02189, EC 2.7.1.63). Catalysed by polyphosphate glucokinase: HPC62_08490.
(2) alpha-D-Glucose 6-phosphate <=> D-Fructose 6-phosphate. Reaction R13199 (HPC62_00540), as in step 9 of module M00004.
(3) D-Fructose 6-phosphate => D-Fructose 1,6-bisphosphate. Reaction R00756 or R05805. No gene is listed for this step.
(4) D-Fructose 1,6-bisphosphate <=> Glycerone phosphate + D-Glyceraldehyde 3-phosphate. Reaction R01068 (fba), as in step 5 of module M00165.
(5) Glycerone phosphate <=> D-Glyceraldehyde 3-phosphate. Reaction R01015 (HPC62_16595), as in step 4 of module M00165.
(6) D-Glyceraldehyde 3-phosphate <=> 3-Phospho-D-glyceroyl phosphate. Reaction R01061 (gap, HPC62_02625), as in step 3 of module M00165. Alternatively: Reaction R01063 (HPC62_02625), as in step 3 of module M00165.
(7) 3-Phospho-D-glyceroyl phosphate <=> 3-Phospho-D-glycerate. Reaction R01512 (HPC62_04325), as in step 2 of module M00165.
(8) 3-Phospho-D-glycerate <=> 2-Phospho-D-glycerate. Reaction R01518 (HPC62_15670, HPC62_07590), as in step 4 of module M00002.
(9) 2-Phospho-D-glycerate <=> Phosphoenolpyruvate. Reaction R00658 (eno), as in step 5 of module M00002.
(10) Phosphoenolpyruvate => Pyruvate. Reaction R00200 (pyk), as in step 6 of module M00002.

[Citrate cycle (TCA cycle, Krebs cycle) (module M00009, partly present)]
(1) Acetyl-CoA + Oxaloacetate <=> Citrate. Reaction R00351 (HPC62_08025), as in step 1 of module M00010.
(2) Citrate => Isocitrate. Reaction R01325 (acnB), as in step 2 of module M00010. Then: Reaction R01900 (acnB), as in step 2 of module M00010. Alternatively: Reaction R01324 (acnB), as in step 2 of module M00010.
(3) Isocitrate => 2-Oxoglutarate. Reaction R01899 (HPC62_08225), as in step 3 of module M00010. Then: Reaction R00268 (HPC62_08225), as in step 3 of module M00010. Alternatively: Reaction R00267 (HPC62_08225), as in step 3 of module M00010.
(4) 2-Oxoglutarate + Enzyme N6-(lipoyl)lysine => [Dihydrolipoyllysine-residue succinyltransferase] S-succinyldihydrolipoyllysine. Reaction R00621 then R03316 or R01700. No gene is listed for this step.
(5) [Dihydrolipoyllysine-residue succinyltransferase] S-succinyldihydrolipoyllysine => Succinyl-CoA + Enzyme N6-(dihydrolipoyl)lysine. Reaction R02570. No gene is listed for this step.
(6) Enzyme N6-(dihydrolipoyl)lysine => Enzyme N6-(lipoyl)lysine. Enzyme N6-(dihydrolipoyl)lysine + NAD+ <=> Enzyme N6-(lipoyl)lysine + NADH + H+ (R07618, EC 1.8.1.4). Catalysed by dihydrolipoyl dehydrogenase: lpdA.
(7) Succinyl-CoA <=> Succinate. ATP + Succinate + CoA <=> ADP + Orthophosphate + Succinyl-CoA (R00405, EC 6.2.1.5). Catalysed by succinyl-CoA synthetase alpha subunit: HPC62_01350; succinyl-CoA synthetase beta subunit: HPC62_01345.
(8) Succinate <=> Fumarate. Quinone + Succinate <=> Hydroquinone + Fumarate (R02164, EC 1.3.5.1). Catalysed by succinate dehydrogenase flavoprotein subunit: HPC62_08580; succinate dehydrogenase iron-sulfur subunit: HPC62_22935; succinate dehydrogenase cytochrome b subunit: HPC62_02190.
(9) Fumarate <=> (S)-Malate. Reaction R01082. No gene is listed for this step.
(10) (S)-Malate <=> Oxaloacetate. Reaction R00342 (mdh), as in step 2 of module M00168.

[Further reactions]
  Acetyl-CoA => Malonyl-CoA. ATP + Acetyl-CoA + HCO3- <=> ADP + Orthophosphate + Malonyl-CoA (R00742, EC 6.4.1.2). Catalysed by acetyl-CoA carboxylase, biotin carboxylase subunit: accC (HPC62_22800); acetyl-CoA carboxylase carboxyl transferase subunit alpha: HPC62_12030; acetyl-CoA carboxylase carboxyl transferase subunit beta: accD (HPC62_05960); acetyl-CoA carboxylase biotin carboxyl carrier protein: accB (HPC62_01550).
  Pyruvate => Phosphoenolpyruvate. ATP + Pyruvate + H2O <=> AMP + Phosphoenolpyruvate + Orthophosphate (R00199, EC 2.7.9.2). Catalysed by pyruvate, water dikinase: HPC62_00415, HPC62_14585, ppsA (HPC62_18705).
  D-Ribulose 1,5-bisphosphate => 2-Phosphoglycolate + 3-Phospho-D-glycerate. D-Ribulose 1,5-bisphosphate + Oxygen <=> 3-Phospho-D-glycerate + 2-Phosphoglycolate (R03140, EC 4.1.1.39). Catalysed by ribulose-bisphosphate carboxylase large chain: HPC62_11965; ribulose-bisphosphate carboxylase small chain: HPC62_11955.
  Glycine => L-Serine. 5,10-Methylenetetrahydrofolate + Glycine + H2O <=> Tetrahydrofolate + L-Serine (R00945, EC 2.1.2.1). Catalysed by glycine hydroxymethyltransferase: HPC62_00945.
  D-Glycerate => 3-Phospho-D-glycerate. ATP + D-Glycerate <=> ADP + 3-Phospho-D-glycerate (R01514, EC 2.7.1.31). Catalysed by D-glycerate 3-kinase: HPC62_08975.
  (S)-Malate <=> Pyruvate. (S)-Malate + NAD+ <=> Pyruvate + CO2 + NADH + H+ (R00214, EC 1.1.1.38). Catalysed by malate dehydrogenase (oxaloacetate-decarboxylating): HPC62_09440.
  Acetate => Acetyl-CoA. ATP + Acetate + CoA <=> AMP + Diphosphate + Acetyl-CoA (R00235, EC 6.2.1.1). Catalysed by acetyl-CoA synthetase: acs (HPC62_02000).
  10-Formyltetrahydrofolate => 5,10-Methenyltetrahydrofolate. 5,10-Methenyltetrahydrofolate + H2O <=> 10-Formyltetrahydrofolate + H+ (R01655, EC 3.5.4.9). Catalysed by methylenetetrahydrofolate dehydrogenase (NADP+) / methenyltetrahydrofolate cyclohydrolase: folD (HPC62_01175).
  5,10-Methenyltetrahydrofolate => 5,10-Methylenetetrahydrofolate. 5,10-Methylenetetrahydrofolate + NADP+ <=> 5,10-Methenyltetrahydrofolate + NADPH (R01220, EC 1.5.1.5). Catalysed by methylenetetrahydrofolate dehydrogenase (NADP+) / methenyltetrahydrofolate cyclohydrolase: folD.
  5,10-Methylenetetrahydrofolate => 5-Methyltetrahydrofolate. 5-Methyltetrahydrofolate + NAD+ <=> 5,10-Methylenetetrahydrofolate + NADH + H+ (R07168, EC 1.5.1.54). Catalysed by methylenetetrahydrofolate reductase (NADH): HPC62_10745.
  3-Oxopropanoate => Acetyl-CoA. 3-Oxopropanoate + CoA + NAD+ <=> Acetyl-CoA + CO2 + NADH + H+ (R00705, EC 1.2.1.18, 1.2.1.27). Catalysed by malonate-semialdehyde dehydrogenase (acetylating) / methylmalonate-semialdehyde dehydrogenase: HPC62_02525.
  3-Oxopropanoate => Acetyl-CoA. 3-Oxopropanoate + CoA + NADP+ <=> Acetyl-CoA + CO2 + NADPH + H+ (R00706, EC 1.2.1.18). Catalysed by malonate-semialdehyde dehydrogenase (acetylating) / methylmalonate-semialdehyde dehydrogenase: HPC62_02525.
  2-Dehydro-3-deoxy-6-phospho-D-gluconate <=> D-Glyceraldehyde 3-phosphate + Pyruvate (R05605, EC 4.1.2.14). Catalysed by 2-dehydro-3-deoxyphosphogluconate aldolase / (4S)-4-hydroxy-2-oxoglutarate aldolase: HPC62_20690.
  3-Phospho-D-glycerate => 3-Phosphonooxypyruvate. 3-Phospho-D-glycerate + NAD+ <=> 3-Phosphonooxypyruvate + NADH + H+ (R01513, EC 1.1.1.95). Catalysed by D-3-phosphoglycerate dehydrogenase / 2-oxoglutarate reductase: HPC62_05385.
  D-Ribose 5-phosphate <=> 5-Phospho-alpha-D-ribose 1-diphosphate. ATP + D-Ribose 5-phosphate <=> AMP + 5-Phospho-alpha-D-ribose 1-diphosphate (R01049, EC 2.7.6.1). Catalysed by ribose-phosphate pyrophosphokinase: HPC62_00625.
  (Z)-But-2-ene-1,2,3-tricarboxylate <=> (2S,3R)-3-Hydroxybutane-1,2,3-tricarboxylate. (2S,3R)-3-Hydroxybutane-1,2,3-tricarboxylate <=> (Z)-But-2-ene-1,2,3-tricarboxylate + H2O (R04425, EC 4.2.1.99). Catalysed by aconitate hydratase 2 / 2-methylisocitrate dehydratase: acnB.
  Pyruvate => Acetyl-CoA. Pyruvate + CoA + NAD+ <=> Acetyl-CoA + CO2 + NADH + H+ (R00209, EC 1.2.1.104). Catalysed by pyruvate dehydrogenase E1 component subunit alpha: pdhA (HPC62_06750); pyruvate dehydrogenase E1 component subunit beta: HPC62_13885; dihydrolipoyl dehydrogenase: lpdA; pyruvate dehydrogenase E2 component (dihydrolipoyllysine-residue acetyltransferase): HPC62_22255.
  2-Oxoglutarate => Succinyl-CoA. 2-Oxoglutarate + CoA + NAD+ <=> Succinyl-CoA + CO2 + NADH + H+ (R08549, EC 1.2.1.105). Catalysed by dihydrolipoyl dehydrogenase: lpdA.
  alpha-D-Glucose 6-phosphate <=> beta-D-Fructose 6-phosphate (R02740, EC 5.3.1.9). Catalysed by glucose-6-phosphate isomerase: HPC62_00540.
  D-Gluconic acid => 6-Phospho-D-gluconate. ATP + D-Gluconic acid <=> ADP + 6-Phospho-D-gluconate (R01737, EC 2.7.1.12). Catalysed by gluconokinase: HPC62_20965.
  Formamide => Formate + Ammonia. Formamide + H2O <=> Formate + Ammonia (R00524, EC 3.5.1.49). Catalysed by formamidase: HPC62_22770.
  Links beta-D-Glucose and D-Glucono-1,5-lactone. beta-D-Glucose + NAD+ <=> D-Glucono-1,5-lactone + NADH + H+ (R01520, EC 1.1.1.47). Catalysed by glucose 1-dehydrogenase: HPC62_02355.
  Links beta-D-Glucose and D-Glucono-1,5-lactone. beta-D-Glucose + NADP+ <=> D-Glucono-1,5-lactone + NADPH + H+ (R01521, EC 1.1.1.47). Catalysed by glucose 1-dehydrogenase: HPC62_02355.

[Modules complete in this genome]
  Cysteine biosynthesis, serine => cysteine (M00021)
  Citrate cycle, first carbon oxidation, oxaloacetate => 2-oxoglutarate (M00010)
  Glycolysis, core module involving three-carbon compounds (M00002)
  Pentose phosphate pathway (Pentose phosphate cycle) (M00004)
  PRPP biosynthesis, ribose-5P => PRPP (M00005)
  Pentose phosphate pathway, oxidative phase, glucose-6P => ribulose-5P (M00006)
  Pentose phosphate pathway, non-oxidative phase, fructose-6P => ribose-5P (M00007)
  Glycine cleavage system (M00621)
  Phosphate acetyltransferase-acetate kinase pathway, acetyl-CoA => acetate (M00579)
  CAM (Crassulacean acid metabolism), dark (M00168)
  Pyruvate oxidation, pyruvate => acetyl-CoA (M00307)
  Reductive pentose phosphate cycle (Calvin cycle) (M00165)
